Pathway: Microbial metabolism in diverse environments - Listeria monocytogenes 07PF0776 (serotype 4b)
KEGG pathway lmp01120
Organism: Listeria monocytogenes 07PF0776 (serotype 4b) (Prokaryotes > Bacteria > Bacilli > Listeria)
Derived from the reference map by orthology, which does not show that the pathway is active here.
Class: Pathway map

Pentose phosphate pathway (Pentose phosphate cycle) (module M00004, complete in this genome):
1. beta-D-Glucose 6-phosphate <=> D-Glucono-1,5-lactone 6-phosphate. beta-D-Glucose 6-phosphate + NADP+ <=> D-Glucono-1,5-lactone 6-phosphate + NADPH + H+ (R02736, EC 1.1.1.363, 1.1.1.49). Catalysed by glucose-6-phosphate 1-dehydrogenase: MUO_10110. Alternatively: beta-D-Glucose 6-phosphate + NAD+ <=> D-Glucono-1,5-lactone 6-phosphate + NADH + H+ (R10907, EC 1.1.1.363). Catalysed by glucose-6-phosphate 1-dehydrogenase: MUO_10110.
2. D-Glucono-1,5-lactone 6-phosphate <=> 6-Phospho-D-gluconate. D-Glucono-1,5-lactone 6-phosphate + H2O <=> 6-Phospho-D-gluconate (R02035, EC 3.1.1.31). Catalysed by 6-phosphogluconolactonase: MUO_03040.
3. 6-Phospho-D-gluconate <=> D-Ribulose 5-phosphate. 6-Phospho-D-gluconate + NADP+ <=> D-Ribulose 5-phosphate + CO2 + NADPH + H+ (R01528, EC 1.1.1.44). Catalysed by 6-phosphogluconate dehydrogenase: MUO_07105. Alternatively: 6-Phospho-D-gluconate + NAD+ <=> D-Ribulose 5-phosphate + CO2 + NADH + H+ (R10221, EC 1.1.1.343). Catalysed by 6-phosphogluconate dehydrogenase: MUO_07105.
4. D-Ribulose 5-phosphate <=> D-Xylulose 5-phosphate (R01529, EC 5.1.3.1). Catalysed by ribulose-phosphate 3-epimerase: MUO_02750, MUO_02780, MUO_09335, MUO_13310, MUO_13320.
5. From the product of step 3: D-Ribulose 5-phosphate <=> D-Ribose 5-phosphate. D-Ribose 5-phosphate <=> D-Ribulose 5-phosphate (R01056, EC 5.3.1.6). Catalysed by ribose 5-phosphate isomerase A: MUO_05150; ribose 5-phosphate isomerase B: MUO_01910, MUO_02745, MUO_13325, MUO_13385.
6. D-Ribose 5-phosphate + D-Xylulose 5-phosphate <=> Sedoheptulose 7-phosphate + D-Glyceraldehyde 3-phosphate. Sedoheptulose 7-phosphate + D-Glyceraldehyde 3-phosphate <=> D-Ribose 5-phosphate + D-Xylulose 5-phosphate (R01641, EC 2.2.1.1). Catalysed by transketolase: MUO_01895, MUO_05435, MUO_05440, MUO_06750, MUO_13315.
7. Sedoheptulose 7-phosphate + D-Glyceraldehyde 3-phosphate <=> D-Erythrose 4-phosphate + D-Fructose 6-phosphate (R08575, EC 2.2.1.2). Catalysed by transaldolase: MUO_01900, MUO_13775.
8. D-Erythrose 4-phosphate + D-Xylulose 5-phosphate <=> D-Fructose 6-phosphate + D-Glyceraldehyde 3-phosphate. D-Fructose 6-phosphate + D-Glyceraldehyde 3-phosphate <=> D-Erythrose 4-phosphate + D-Xylulose 5-phosphate (R01067, EC 2.2.1.1). Catalysed by transketolase: MUO_01895, MUO_05435, MUO_05440, MUO_06750, MUO_13315.
9. D-Fructose 6-phosphate <=> alpha-D-Glucose 6-phosphate. alpha-D-Glucose 6-phosphate <=> D-Fructose 6-phosphate (R13199, EC 5.3.1.9). Catalysed by glucose-6-phosphate isomerase: pgi (MUO_11820).
10. alpha-D-Glucose 6-phosphate <=> beta-D-Glucose 6-phosphate (R02739, EC 5.3.1.9). Catalysed by glucose-6-phosphate isomerase: pgi.

Phosphate acetyltransferase-acetate kinase pathway, acetyl-CoA => acetate (module M00579, complete in this genome):
1. Acetyl-CoA <=> Acetyl phosphate. Acetyl-CoA + Orthophosphate <=> CoA + Acetyl phosphate (R00230, EC 2.3.1.8). Catalysed by phosphate acetyltransferase: eutD (MUO_10785).
2. Acetyl phosphate <=> Acetate. ATP + Acetate <=> ADP + Acetyl phosphate (R00315, EC 2.7.2.1). Catalysed by acetate kinase: MUO_06035, MUO_08135.

Reductive pentose phosphate cycle (Calvin cycle) (module M00165, partly present):
1. CO2 + D-Ribulose 1,5-bisphosphate <=> 3-Phospho-D-glycerate. Reaction R00024. No gene is listed for this step.
2. 3-Phospho-D-glycerate <=> 3-Phospho-D-glyceroyl phosphate. ATP + 3-Phospho-D-glycerate <=> ADP + 3-Phospho-D-glyceroyl phosphate (R01512, EC 2.7.2.3). Catalysed by phosphoglycerate kinase: pgk (MUO_12270).
3. 3-Phospho-D-glyceroyl phosphate <=> D-Glyceraldehyde 3-phosphate. D-Glyceraldehyde 3-phosphate + Orthophosphate + NAD+ <=> 3-Phospho-D-glyceroyl phosphate + NADH + H+ (R01061, EC 1.2.1.12). Catalysed by glyceraldehyde 3-phosphate dehydrogenase (phosphorylating): MUO_12275.
4. D-Glyceraldehyde 3-phosphate <=> Glycerone phosphate (R01015, EC 5.3.1.1). Catalysed by triosephosphate isomerase (TIM): MUO_01915, tpiA (MUO_12265).
5. D-Glyceraldehyde 3-phosphate + Glycerone phosphate <=> D-Fructose 1,6-bisphosphate. D-Fructose 1,6-bisphosphate <=> Glycerone phosphate + D-Glyceraldehyde 3-phosphate (R01068, EC 4.1.2.13). Catalysed by fructose-bisphosphate aldolase, class II: MUO_01985, MUO_10950, MUO_10955.
6. D-Fructose 1,6-bisphosphate <=> D-Fructose 6-phosphate. D-Fructose 1,6-bisphosphate + H2O <=> D-Fructose 6-phosphate + Orthophosphate (R00762, EC 3.1.3.11). Catalysed by fructose-1,6-bisphosphatase III: MUO_04410.
7. D-Fructose 6-phosphate + D-Glyceraldehyde 3-phosphate <=> D-Erythrose 4-phosphate + D-Xylulose 5-phosphate. Reaction R01067 (MUO_01895, MUO_05435, MUO_05440, MUO_06750, MUO_13315), as in step 8 of module M00004.
8. D-Erythrose 4-phosphate + Glycerone phosphate <=> Sedoheptulose 1,7-bisphosphate. Sedoheptulose 1,7-bisphosphate <=> Glycerone phosphate + D-Erythrose 4-phosphate (R01829, EC 4.1.2.13). Catalysed by fructose-bisphosphate aldolase, class II: MUO_01985, MUO_10950, MUO_10955.
9. From the product of step 7: D-Erythrose 4-phosphate + D-Fructose 6-phosphate <=> Sedoheptulose 7-phosphate + D-Glyceraldehyde 3-phosphate. Reaction R08575 (MUO_01900, MUO_13775), as in step 7 of module M00004.
10. From the product of step 8: Sedoheptulose 1,7-bisphosphate <=> Sedoheptulose 7-phosphate. Reaction R01845. No gene is listed for this step.
11. Sedoheptulose 7-phosphate + D-Glyceraldehyde 3-phosphate <=> D-Ribose 5-phosphate + D-Xylulose 5-phosphate. Reaction R01641 (MUO_01895, MUO_05435, MUO_05440, MUO_06750, MUO_13315), as in step 6 of module M00004.
12. D-Ribose 5-phosphate <=> D-Ribulose 5-phosphate. Reaction R01056 (MUO_05150, MUO_01910, MUO_02745, MUO_13325, MUO_13385), as in step 5 of module M00004.
13. From the product of step 11: D-Xylulose 5-phosphate <=> D-Ribulose 5-phosphate. Reaction R01529 (MUO_02750, MUO_02780, MUO_09335, MUO_13310, MUO_13320), as in step 4 of module M00004.
14. D-Ribulose 5-phosphate <=> D-Ribulose 1,5-bisphosphate. Reaction R01523. No gene is listed for this step.

Reductive citrate cycle (Arnon-Buchanan cycle) (module M00173, partly present):
1. Acetyl-CoA <=> Pyruvate. 2 Reduced ferredoxin + Acetyl-CoA + CO2 + 2 H+ <=> 2 Oxidized ferredoxin + Pyruvate + CoA (R01196, EC 1.2.7.1). Catalysed by pyruvate-ferredoxin/flavodoxin oxidoreductase: MUO_04405. Alternatively: Pyruvate + CoA + Oxidized flavodoxin <=> Acetyl-CoA + CO2 + Reduced flavodoxin (R10866, EC 1.2.8.1). Catalysed by pyruvate-ferredoxin/flavodoxin oxidoreductase: MUO_04405.
2. Pyruvate <=> Phosphoenolpyruvate. ATP + Pyruvate + Orthophosphate <=> AMP + Phosphoenolpyruvate + Diphosphate (R00206, EC 2.7.9.1). Catalysed by pyruvate, orthophosphate dikinase: MUO_09580.
3. Phosphoenolpyruvate <=> Oxaloacetate. Reaction R00345. No gene is listed for this step.
Alternative to steps 2-3: Pyruvate <=> Oxaloacetate. ATP + Pyruvate + HCO3- <=> ADP + Orthophosphate + Oxaloacetate (R00344, EC 6.4.1.1). Catalysed by pyruvate carboxylase: MUO_05615.
4. Oxaloacetate <=> (S)-Malate. Reaction R00342. No gene is listed for this step.
5. (S)-Malate <=> Fumarate. (S)-Malate <=> Fumarate + H2O (R01082, EC 4.2.1.2). Catalysed by fumarate hydratase, class II: fumC (MUO_11420).
6. Fumarate <=> Succinate. Reaction R02164 or R00402. No gene is listed for this step.
7. Succinate <=> Succinyl-CoA. Reaction R00405. No gene is listed for this step.
8. Succinyl-CoA <=> 2-Oxoglutarate. Reaction R01197. No gene is listed for this step.
9. 2-Oxoglutarate <=> Isocitrate. Isocitrate + NADP+ <=> 2-Oxoglutarate + CO2 + NADPH + H+ (R00267, EC 1.1.1.42). Catalysed by isocitrate dehydrogenase: MUO_08060.
10. Isocitrate <=> cis-Aconitate. Isocitrate <=> cis-Aconitate + H2O (R01900, EC 4.2.1.3). Catalysed by aconitate hydratase A / 2-methylisocitrate dehydratase: MUO_08430.
11. cis-Aconitate <=> Citrate. Citrate <=> cis-Aconitate + H2O (R01325, EC 4.2.1.3). Catalysed by aconitate hydratase A / 2-methylisocitrate dehydratase: MUO_08430.
12. Citrate <=> (3S)-Citryl-CoA. Reaction R01322. No gene is listed for this step.
13. (3S)-Citryl-CoA <=> Oxaloacetate + Acetyl-CoA. Reaction R00354. No gene is listed for this step.

Further reactions:
Acetyl-CoA <=> Malonyl-CoA. ATP + Acetyl-CoA + HCO3- <=> ADP + Orthophosphate + Malonyl-CoA (R00742, EC 6.4.1.2). Catalysed by acetyl-CoA carboxylase, biotin carboxylase subunit: MUO_07005; acetyl-CoA carboxylase carboxyl transferase subunit alpha: MUO_08090; acetyl-CoA carboxylase carboxyl transferase subunit beta: MUO_08095; acetyl-CoA carboxylase biotin carboxyl carrier protein: MUO_07000.
Propenoyl-CoA <=> Propanoyl-CoA. Propanoyl-CoA + NADP+ <=> Propenoyl-CoA + NADPH + H+ (R00919, EC 1.3.1.-). Catalysed by acrylyl-CoA reductase (NADPH): MUO_04125.
Acetoacetyl-CoA <=> Acetyl-CoA. 2 Acetyl-CoA <=> CoA + Acetoacetyl-CoA (R00238, EC 2.3.1.9). Catalysed by acetyl-CoA C-acetyltransferase: MUO_07295.
Catechol <=> 2-Hydroxymuconate semialdehyde. Catechol + Oxygen <=> 2-Hydroxymuconate semialdehyde (R00816, EC 1.13.11.2). Catalysed by catechol 2,3-dioxygenase: MUO_03530.
2-Hydroxymuconate <=> gamma-Oxalocrotonate (R03966, EC 5.3.2.6). Catalysed by 4-oxalocrotonate tautomerase: MUO_12800.
Acetaldehyde <=> Acetyl-CoA. Acetaldehyde + CoA + NAD+ <=> Acetyl-CoA + NADH + H+ (R00228, EC 1.2.1.10). Catalysed by acetaldehyde dehydrogenase (acetylating): MUO_06090; acetaldehyde dehydrogenase / alcohol dehydrogenase: MUO_08395.
4-Methylcatechol <=> 2-Hydroxy-5-methyl-cis,cis-muconic semialdehyde. 4-Methylcatechol + Oxygen <=> 2-Hydroxy-5-methyl-cis,cis-muconic semialdehyde (R05295, EC 1.13.11.2). Catalysed by catechol 2,3-dioxygenase: MUO_03530.
2-Hydroxy-5-methyl-cis,cis-muconate <=> 2-Oxo-5-methyl-cis-muconate (R05389, EC 5.3.2.6). Catalysed by 4-oxalocrotonate tautomerase: MUO_12800.
Oxaloacetate + Acetyl-CoA <=> Citrate. Citrate + CoA <=> Acetyl-CoA + H2O + Oxaloacetate (R00351, EC 2.3.3.5). Catalysed by 2-methylcitrate synthase: MUO_08065.
Isocitrate <=> Oxalosuccinate. Isocitrate + NADP+ <=> Oxalosuccinate + NADPH + H+ (R01899, EC 1.1.1.42). Catalysed by isocitrate dehydrogenase: MUO_08060.
Oxalosuccinate <=> 2-Oxoglutarate. Oxalosuccinate <=> 2-Oxoglutarate + CO2 (R00268, EC 1.1.1.42). Catalysed by isocitrate dehydrogenase: MUO_08060.
2-Oxoglutarate <=> L-Glutamate. L-Glutamate + NADP+ + H2O <=> 2-Oxoglutarate + Ammonia + NADPH + H+ (R00248, EC 1.4.1.13, 1.4.1.4). Catalysed by glutamate dehydrogenase (NADP+): MUO_03050; glutamate synthase (NADPH) large chain: MUO_08910; glutamate synthase (NADPH) small chain: gltD (MUO_08905).
5-Oxopentanoate <=> Glutarate. 5-Oxopentanoate + NAD+ + H2O <=> Glutarate + NADH + H+ (R02401, EC 1.2.1.20). Catalysed by succinate-semialdehyde dehydrogenase / glutarate-semialdehyde dehydrogenase: MUO_04845.
Glycine <=> L-Serine. 5,10-Methylenetetrahydrofolate + Glycine + H2O <=> Tetrahydrofolate + L-Serine (R00945, EC 2.1.2.1). Catalysed by glycine hydroxymethyltransferase: glyA (MUO_12680).
D-Glycerate <=> 2-Phospho-D-glycerate. D-Glycerate + ATP <=> 2-Phospho-D-glycerate + ADP (R08572, EC 2.7.1.165). Catalysed by glycerate 2-kinase: MUO_13740, MUO_14230.
2-Phospho-D-glycerate <=> Phosphoenolpyruvate. 2-Phospho-D-glycerate <=> Phosphoenolpyruvate + H2O (R00658, EC 4.2.1.11). Catalysed by enolase 1/2/3: eno (MUO_12255).
Acetate <=> Acetyl-CoA. ATP + Acetate + CoA <=> AMP + Diphosphate + Acetyl-CoA (R00235, EC 6.2.1.1). Catalysed by acetyl-CoA synthetase: MUO_13620.
Formate + Tetrahydrofolate <=> 10-Formyltetrahydrofolate. Tetrahydrofolate + Formate + ATP <=> ADP + Orthophosphate + 10-Formyltetrahydrofolate (R00943, EC 6.3.4.3). Catalysed by formate--tetrahydrofolate ligase: MUO_09630.
10-Formyltetrahydrofolate <=> 5,10-Methenyltetrahydrofolate. 5,10-Methenyltetrahydrofolate + H2O <=> 10-Formyltetrahydrofolate + H+ (R01655, EC 3.5.4.9). Catalysed by methylenetetrahydrofolate dehydrogenase (NADP+) / methenyltetrahydrofolate cyclohydrolase: MUO_07020.
5,10-Methenyltetrahydrofolate <=> 5,10-Methylenetetrahydrofolate. 5,10-Methylenetetrahydrofolate + NADP+ <=> 5,10-Methenyltetrahydrofolate + NADPH (R01220, EC 1.5.1.5). Catalysed by methylenetetrahydrofolate dehydrogenase (NADP+) / methenyltetrahydrofolate cyclohydrolase: MUO_07020.
5,10-Methylenetetrahydrofolate <=> 5-Methyltetrahydrofolate. 5-Methyltetrahydrofolate + NAD+ <=> 5,10-Methylenetetrahydrofolate + NADH + H+ (R07168, EC 1.5.1.54). Catalysed by methionine synthase / methylenetetrahydrofolate reductase (NADH): MUO_08630.
L-Aspartate <=> 4-Phospho-L-aspartate. ATP + L-Aspartate <=> ADP + 4-Phospho-L-aspartate (R00480, EC 2.7.2.4). Catalysed by aspartate kinase: MUO_06370, MUO_07405, MUO_11855.
4-Phospho-L-aspartate <=> L-Aspartate 4-semialdehyde. L-Aspartate 4-semialdehyde + Orthophosphate + NADP+ <=> 4-Phospho-L-aspartate + NADPH + H+ (R02291, EC 1.2.1.11). Catalysed by aspartate-semialdehyde dehydrogenase: MUO_07410.
Ascorbate <=> L-Ascorbate 6-phosphate. Protein N(pi)-phospho-L-histidine + Ascorbate <=> Protein histidine + L-Ascorbate 6-phosphate (R07671, EC 2.7.1.194). Catalysed by ascorbate PTS system EIIA or EIIAB component: MUO_13235; ascorbate PTS system EIIB component: MUO_13230; ascorbate PTS system EIIC component: ulaA (MUO_13225).
3-Oxopropanoate <=> Acetyl-CoA. 3-Oxopropanoate + CoA + NAD+ <=> Acetyl-CoA + CO2 + NADH + H+ (R00705, EC 1.2.1.18, 1.2.1.27). Catalysed by malonate-semialdehyde dehydrogenase (acetylating) / methylmalonate-semialdehyde dehydrogenase: MUO_02070.
3-Oxopropanoate <=> Acetyl-CoA. 3-Oxopropanoate + CoA + NADP+ <=> Acetyl-CoA + CO2 + NADPH + H+ (R00706, EC 1.2.1.18). Catalysed by malonate-semialdehyde dehydrogenase (acetylating) / methylmalonate-semialdehyde dehydrogenase: MUO_02070.
D-Fructose 6-phosphate <=> D-Fructose 1,6-bisphosphate. ATP + D-Fructose 6-phosphate <=> ADP + D-Fructose 1,6-bisphosphate (R00756, EC 2.7.1.11). Catalysed by 6-phosphofructokinase 1: MUO_08085.
(Z)-But-2-ene-1,2,3-tricarboxylate <=> (2S,3R)-3-Hydroxybutane-1,2,3-tricarboxylate. (2S,3R)-3-Hydroxybutane-1,2,3-tricarboxylate <=> (Z)-But-2-ene-1,2,3-tricarboxylate + H2O (R04425, EC 4.2.1.99). Catalysed by aconitate hydratase A / 2-methylisocitrate dehydratase: MUO_08430.
Pyruvate <=> Phosphoenolpyruvate. ATP + Pyruvate <=> ADP + Phosphoenolpyruvate (R00200, EC 2.7.1.40). Catalysed by pyruvate kinase: MUO_08080.
Pyruvate <=> Acetyl-CoA. Pyruvate + CoA + NAD+ <=> Acetyl-CoA + CO2 + NADH + H+ (R00209, EC 1.2.1.104). Catalysed by pyruvate dehydrogenase E1 component subunit alpha: MUO_05535; pyruvate dehydrogenase E1 component subunit beta: MUO_05540; dihydrolipoyl dehydrogenase: MUO_05550, MUO_07075; pyruvate dehydrogenase E2 component (dihydrolipoyllysine-residue acetyltransferase): MUO_05545.
Pyruvate <=> Acetyl-CoA. Acetyl-CoA + Formate <=> CoA + Pyruvate (R00212, EC 2.3.1.54). Catalysed by formate C-acetyltransferase: MUO_07255, MUO_09835.
Succinate semialdehyde <=> Succinate. Succinate semialdehyde + NAD+ + H2O <=> Succinate + NADH + H+ (R00713, EC 1.2.1.16). Catalysed by succinate-semialdehyde dehydrogenase / glutarate-semialdehyde dehydrogenase: MUO_04845.
Succinate semialdehyde <=> Succinate. Succinate semialdehyde + NADP+ + H2O <=> Succinate + NADPH + H+ (R00714, EC 1.2.1.16, 1.2.1.79). Catalysed by succinate-semialdehyde dehydrogenase / glutarate-semialdehyde dehydrogenase: MUO_04845.
L-Glutamate <=> L-Glutamine. 2 L-Glutamate + NADP+ <=> L-Glutamine + 2-Oxoglutarate + NADPH + H+ (R00114, EC 1.4.1.13). Catalysed by glutamate synthase (NADPH) large chain: MUO_08910; glutamate synthase (NADPH) small chain: gltD.
2-Oxoglutarate <=> Succinyl-CoA. 2-Oxoglutarate + CoA + NAD+ <=> Succinyl-CoA + CO2 + NADH + H+ (R08549, EC 1.2.1.105). Catalysed by dihydrolipoyl dehydrogenase: MUO_05550, MUO_07075.
L-Glutamate <=> 4-Aminobutanoate. L-Glutamate <=> 4-Aminobutanoate + CO2 (R00261, EC 4.1.1.15). Catalysed by glutamate decarboxylase: MUO_11800, MUO_12145.
L-Glutamyl-tRNA(Glu) <=> (S)-4-Amino-5-oxopentanoate. L-Glutamyl-tRNA(Glu) + NADPH + H+ <=> (S)-4-Amino-5-oxopentanoate + tRNA(Glu) + NADP+ (R04109, EC 1.2.1.70). Catalysed by glutamyl-tRNA reductase: hemA (MUO_08015).
(S)-4-Amino-5-oxopentanoate <=> 5-Aminolevulinate. 5-Aminolevulinate <=> (S)-4-Amino-5-oxopentanoate (R02272, EC 5.4.3.8). Catalysed by glutamate-1-semialdehyde 2,1-aminomutase: MUO_07995, MUO_08670.
5-Aminolevulinate <=> Porphobilinogen. 2 5-Aminolevulinate <=> Porphobilinogen + 2 H2O (R00036, EC 4.2.1.24). Catalysed by porphobilinogen synthase: MUO_08000.
Porphobilinogen <=> Hydroxymethylbilane. 4 Porphobilinogen + H2O <=> Hydroxymethylbilane + 4 Ammonia (R00084, EC 2.5.1.61). Catalysed by hydroxymethylbilane synthase: hemC (MUO_08010).
Hydroxymethylbilane <=> Uroporphyrinogen III. Hydroxymethylbilane <=> Uroporphyrinogen III + H2O (R03165, EC 4.2.1.75). Catalysed by uroporphyrinogen-III synthase: hemD (MUO_08005); uroporphyrinogen III methyltransferase / synthase: MUO_06195.
Uroporphyrinogen III <=> Precorrin 2. 2 S-Adenosyl-L-methionine + Uroporphyrinogen III <=> 2 S-Adenosyl-L-homocysteine + Precorrin 2 (R03194, EC 2.1.1.107). Catalysed by uroporphyrinogen III methyltransferase / synthase: MUO_06195.
3-Phospho-D-glycerate <=> 3-Phosphonooxypyruvate. 3-Phospho-D-glycerate + NAD+ <=> 3-Phosphonooxypyruvate + NADH + H+ (R01513, EC 1.1.1.95). Catalysed by D-3-phosphoglycerate dehydrogenase / 2-oxoglutarate reductase: MUO_14190.
Glycerone phosphate <=> Methylglyoxal. Glycerone phosphate <=> Methylglyoxal + Orthophosphate (R01016, EC 4.2.3.3). Catalysed by methylglyoxal synthase: mgsA (MUO_09780).
D-Ribose 5-phosphate <=> 5-Phospho-alpha-D-ribose 1-diphosphate. ATP + D-Ribose 5-phosphate <=> AMP + 5-Phospho-alpha-D-ribose 1-diphosphate (R01049, EC 2.7.6.1). Catalysed by ribose-phosphate pyrophosphokinase: MUO_01140, MUO_02800.
D-Lysine <=> 6-Amino-2-oxohexanoate. D-Lysine + 2-Oxo acid <=> 6-Amino-2-oxohexanoate + D-Amino acid (R02851, EC 2.6.1.21). Catalysed by D-alanine transaminase: MUO_08320.
L-Serine <=> O-Acetyl-L-serine. L-Serine + Acetyl-CoA <=> O-Acetyl-L-serine + CoA (R00586, EC 2.3.1.30). Catalysed by serine O-acetyltransferase: MUO_01340.
Hydrogen sulfide + O-Acetyl-L-serine <=> Acetate + L-Cysteine. O-Acetyl-L-serine + Hydrogen sulfide <=> L-Cysteine + Acetate (R00897, EC 2.5.1.47). Catalysed by cysteine synthase: MUO_01260.
L-Serine <=> 5,10-Methylenetetrahydromethanopterin. L-Serine + 5,6,7,8-Tetrahydromethanopterin <=> 5,10-Methylenetetrahydromethanopterin + Glycine + H2O (R09099, EC 2.1.2.1). Catalysed by glycine hydroxymethyltransferase: glyA.
2-Phospho-D-glycerate <=> 3-Phospho-D-glycerate (R01518, EC 5.4.2.11, 5.4.2.12). Catalysed by 2,3-bisphosphoglycerate-dependent phosphoglycerate mutase: MUO_11320; 2,3-bisphosphoglycerate-independent phosphoglycerate mutase: MUO_12260.
alpha-D-Glucose 6-phosphate <=> beta-D-Fructose 6-phosphate (R02740, EC 5.3.1.9). Catalysed by glucose-6-phosphate isomerase: pgi.
Formate <=> CO2. Formate + NAD+ <=> H+ + CO2 + NADH (R00519, EC 1.17.1.9). Catalysed by formate dehydrogenase major subunit: MUO_12920.
2,3-Dihydroxytoluene <=> 2-Hydroxy-6-keto-2,4-heptadienoate. 2,3-Dihydroxytoluene + Oxygen <=> 2-Hydroxy-6-keto-2,4-heptadienoate (R04089, EC 1.13.11.2). Catalysed by catechol 2,3-dioxygenase: MUO_03530.
D-Gluconic acid <=> 6-Phospho-D-gluconate. ATP + D-Gluconic acid <=> ADP + 6-Phospho-D-gluconate (R01737, EC 2.7.1.12). Catalysed by gluconokinase: MUO_13580.
L-Aspartate 4-semialdehyde <=> (2S,4S)-4-Hydroxy-2,3,4,5-tetrahydrodipicolinate. L-Aspartate 4-semialdehyde + Pyruvate <=> (2S,4S)-4-Hydroxy-2,3,4,5-tetrahydrodipicolinate + H2O (R10147, EC 4.3.3.7). Catalysed by 4-hydroxy-tetrahydrodipicolinate synthase: MUO_07400.
Ammonia <=> L-Glutamine. ATP + L-Glutamate + Ammonia <=> ADP + Orthophosphate + L-Glutamine (R00253, EC 6.3.1.2). Catalysed by glutamine synthetase: MUO_06720.
Acrylic acid <=> Acrylamide. Acrylic acid + Ammonia <=> Acrylamide + H2O (R05551, EC 3.5.1.4). Catalysed by amidase: MUO_04505, MUO_13000.
3'-Phosphoadenylyl sulfate <=> Adenylyl sulfate. 3'-Phosphoadenylyl sulfate + H2O <=> Adenylyl sulfate + Orthophosphate (R00508, EC 3.1.3.7). Catalysed by bifunctional oligoribonuclease and PAP phosphatase NrnA: MUO_08105.
O-Succinyl-L-homoserine + Hydrogen sulfide <=> L-Homocysteine + Succinate (R01288, EC 2.5.1.48). Catalysed by cystathionine gamma-synthase: MUO_08640.
Carbamoyl phosphate <=> Ammonia + CO2. ATP + Ammonia + HCO3- <=> ADP + Carbamoyl phosphate + H2O (R00150, EC 2.7.2.2). Catalysed by carbamate kinase: MUO_00245.
D-Glucose 1-phosphate <=> UDP-glucose. UTP + D-Glucose 1-phosphate <=> Diphosphate + UDP-glucose (R00289, EC 2.7.7.9). Catalysed by UTP--glucose-1-phosphate uridylyltransferase: MUO_05665.
Ethanol <=> Acetaldehyde. Ethanol + NAD+ <=> Acetaldehyde + NADH + H+ (R00754, EC 1.1.1.1). Catalysed by acetaldehyde dehydrogenase / alcohol dehydrogenase: MUO_08395.
D-Fructose 1-phosphate <=> Glycerone phosphate. D-Fructose 1-phosphate <=> Glycerone phosphate + D-Glyceraldehyde (R02568, EC 4.1.2.13). Catalysed by fructose-bisphosphate aldolase, class II: MUO_01985, MUO_10950, MUO_10955.
alpha-D-Glucose <=> beta-D-Glucose (R01602, EC 5.1.3.3). Catalysed by aldose 1-epimerase: MUO_12360.
beta-D-Glucose <=> beta-D-Glucose 6-phosphate. ATP + beta-D-Glucose <=> ADP + beta-D-Glucose 6-phosphate (R01600, EC 2.7.1.2). Catalysed by glucokinase: MUO_06915.
alpha-D-Glucose <=> alpha-D-Glucose 6-phosphate. ATP + alpha-D-Glucose <=> ADP + alpha-D-Glucose 6-phosphate (R01786, EC 2.7.1.2). Catalysed by glucokinase: MUO_06915.
D-Glucose 1-phosphate <=> alpha-D-Glucose 6-phosphate (R00959, EC 5.4.2.2). Catalysed by phosphoglucomutase: MUO_12355.
Butanal <=> Butanoyl-CoA. Butanal + CoA + NAD+ <=> Butanoyl-CoA + NADH + H+ (R01172, EC 1.2.1.10). Catalysed by acetaldehyde dehydrogenase (acetylating): MUO_06090; acetaldehyde dehydrogenase / alcohol dehydrogenase: MUO_08395.
3D-3,5/4-Trihydroxycyclohexane-1,2-dione <=> 5-Deoxy-D-glucuronate. 3D-3,5/4-Trihydroxycyclohexane-1,2-dione + H2O <=> 5-Deoxy-D-glucuronate (R08603, EC 3.7.1.22). Catalysed by 3D-(3,5/4)-trihydroxycyclohexane-1,2-dione acylhydrolase (decyclizing): MUO_02085.
5-Deoxy-D-glucuronate <=> 2-Deoxy-5-keto-D-gluconic acid (R08503, EC 5.3.1.30). Catalysed by 5-deoxy-glucuronate isomerase: MUO_02075.
2-Deoxy-5-keto-D-gluconic acid <=> 2-Deoxy-5-keto-D-gluconic acid 6-phosphate. 2-Deoxy-5-keto-D-gluconic acid + ATP <=> 2-Deoxy-5-keto-D-gluconic acid 6-phosphate + ADP (R05661, EC 2.7.1.92). Catalysed by 5-dehydro-2-deoxygluconokinase: MUO_02080.
2-Deoxy-5-keto-D-gluconic acid 6-phosphate <=> Glycerone phosphate. 2-Deoxy-5-keto-D-gluconic acid 6-phosphate <=> 3-Oxopropanoate + Glycerone phosphate (R05378, EC 4.1.2.29). Catalysed by 6-phospho-5-dehydro-2-deoxy-D-gluconate aldolase: MUO_12760.
Benzoyl phosphate <=> Benzoate. Benzoyl phosphate + H2O <=> Benzoate + Orthophosphate (R01421, EC 3.6.1.7). Catalysed by acylphosphatase: MUO_07130.
L-Homoserine <=> O-Phospho-L-homoserine. ATP + L-Homoserine <=> ADP + O-Phospho-L-homoserine (R01771, EC 2.7.1.39). Catalysed by homoserine kinase: MUO_12710.
O-Phospho-L-homoserine <=> L-Threonine. O-Phospho-L-homoserine + H2O <=> L-Threonine + Orthophosphate (R01466, EC 4.2.3.1). Catalysed by threonine synthase: MUO_12715.
L-Homoserine <=> L-Aspartate 4-semialdehyde. L-Homoserine + NAD+ <=> L-Aspartate 4-semialdehyde + NADH + H+ (R01773, EC 1.1.1.3). Catalysed by homoserine dehydrogenase: MUO_12720.
L-Homoserine <=> L-Aspartate 4-semialdehyde. L-Homoserine + NADP+ <=> L-Aspartate 4-semialdehyde + NADPH + H+ (R01775, EC 1.1.1.3). Catalysed by homoserine dehydrogenase: MUO_12720.
L-Homoserine <=> O-Succinyl-L-homoserine. Succinyl-CoA + L-Homoserine <=> CoA + O-Succinyl-L-homoserine (R01777, EC 2.3.1.46). Catalysed by homoserine O-acetyltransferase/O-succinyltransferase: metX (MUO_03220).
L-Rhamnose <=> L-Rhamnulose (R02437, EC 5.3.1.14). Catalysed by L-rhamnose isomerase: MUO_14305.
L-Rhamnulose <=> L-Rhamnulose 1-phosphate. ATP + L-Rhamnulose <=> ADP + L-Rhamnulose 1-phosphate (R03014, EC 2.7.1.5). Catalysed by rhamnulokinase: MUO_14310.
L-Rhamnulose 1-phosphate <=> (S)-Lactaldehyde + Glycerone phosphate. L-Rhamnulose 1-phosphate <=> Glycerone phosphate + (S)-Lactaldehyde (R02263, EC 4.1.2.19). Catalysed by rhamnulose-1-phosphate aldolase: MUO_14300.
(S)-Lactate <=> Pyruvate. (S)-Lactate + NAD+ <=> Pyruvate + NADH + H+ (R00703, EC 1.1.1.27). Catalysed by L-lactate dehydrogenase: ldh (MUO_01195), MUO_07900, MUO_08575.
N-Succinyl-LL-2,6-diaminoheptanedioate <=> LL-2,6-Diaminoheptanedioate. N-Succinyl-LL-2,6-diaminoheptanedioate + H2O <=> Succinate + LL-2,6-Diaminoheptanedioate (R02734, EC 3.5.1.18). Catalysed by succinyl-diaminopimelate desuccinylase: MUO_01510, MUO_08325.
LL-2,6-Diaminoheptanedioate <=> meso-2,6-Diaminoheptanedioate (R02735, EC 5.1.1.7). Catalysed by diaminopimelate epimerase: dapF (MUO_10320).
meso-2,6-Diaminoheptanedioate <=> L-Lysine. meso-2,6-Diaminoheptanedioate <=> L-Lysine + CO2 (R00451, EC 4.1.1.20). Catalysed by diaminopimelate decarboxylase: MUO_10015.
L-Fuculose 1-phosphate <=> (S)-Lactaldehyde + Glycerone phosphate. L-Fuculose 1-phosphate <=> Glycerone phosphate + (S)-Lactaldehyde (R02262, EC 4.1.2.17). Catalysed by L-fuculose-phosphate aldolase: MUO_10740.
D-Fructose <=> D-Fructose 1-phosphate. Protein N(pi)-phospho-L-histidine + D-Fructose <=> Protein histidine + D-Fructose 1-phosphate (R03232, EC 2.7.1.202). Catalysed by fructose PTS system EIIA component: MUO_01975, MUO_02205, MUO_02325, MUO_10970; fructose PTS system EIIB component: MUO_02210, MUO_02330, MUO_10965; fructose PTS system EIIBC or EIIC component: MUO_01980, MUO_02215, MUO_02335, MUO_10960, MUO_11650, MUO_13725.
D-Allose 6-phosphate <=> D-Allulose 6-phosphate (R09030, EC 5.3.1.6). Catalysed by ribose 5-phosphate isomerase B: MUO_01910, MUO_02745, MUO_13325, MUO_13385.
O-Phospho-L-serine <=> 3-Phosphonooxypyruvate. O-Phospho-L-serine + 2-Oxoglutarate <=> 3-Phosphonooxypyruvate + L-Glutamate (R04173, EC 2.6.1.52). Catalysed by phosphoserine aminotransferase: MUO_14195.
2,3,4,5-Tetrahydrodipicolinate <=> (2S,4S)-4-Hydroxy-2,3,4,5-tetrahydrodipicolinate. 2,3,4,5-Tetrahydrodipicolinate + NAD+ + H2O <=> (2S,4S)-4-Hydroxy-2,3,4,5-tetrahydrodipicolinate + NADH + H+ (R04198, EC 1.17.1.8). Catalysed by 4-hydroxy-tetrahydrodipicolinate reductase: MUO_09785.
2,3,4,5-Tetrahydrodipicolinate <=> (2S,4S)-4-Hydroxy-2,3,4,5-tetrahydrodipicolinate. 2,3,4,5-Tetrahydrodipicolinate + NADP+ + H2O <=> (2S,4S)-4-Hydroxy-2,3,4,5-tetrahydrodipicolinate + NADPH + H+ (R04199, EC 1.17.1.8). Catalysed by 4-hydroxy-tetrahydrodipicolinate reductase: MUO_09785.
N-Succinyl-LL-2,6-diaminoheptanedioate <=> N-Succinyl-2-L-amino-6-oxoheptanedioate. N-Succinyl-LL-2,6-diaminoheptanedioate + 2-Oxoglutarate <=> N-Succinyl-2-L-amino-6-oxoheptanedioate + L-Glutamate (R04475, EC 2.6.1.17). Catalysed by acetylornithine/N-succinyldiaminopimelate aminotransferase: argD (MUO_08170).
3-Sulfocatechol <=> 2-Hydroxymuconate. 3-Sulfocatechol + Oxygen + H2O <=> 2-Hydroxymuconate + Sulfite (R07795, EC 1.13.11.2). Catalysed by catechol 2,3-dioxygenase: MUO_03530.
trans-3-Chloro-2-propene-1-ol <=> trans-3-Chloroallyl aldehyde. trans-3-Chloro-2-propene-1-ol + NAD+ <=> trans-3-Chloroallyl aldehyde + NADH + H+ (R05233, EC 1.1.1.1). Catalysed by acetaldehyde dehydrogenase / alcohol dehydrogenase: MUO_08395.
cis-3-Chloro-2-propene-1-ol <=> cis-3-Chloroallyl aldehyde. cis-3-Chloro-2-propene-1-ol + NAD+ <=> cis-3-Chloroallyl aldehyde + NADH + H+ (R05234, EC 1.1.1.1). Catalysed by acetaldehyde dehydrogenase / alcohol dehydrogenase: MUO_08395.
3-Vinylcatechol <=> 2-Hydroxy-6-oxoocta-2,4,7-trienoate. 3-Vinylcatechol + Oxygen <=> 2-Hydroxy-6-oxoocta-2,4,7-trienoate (R05404, EC 1.13.11.2). Catalysed by catechol 2,3-dioxygenase: MUO_03530.
4-Chlorocatechol <=> 5-Chloro-2-hydroxymuconic semialdehyde. 4-Chlorocatechol + Oxygen <=> 5-Chloro-2-hydroxymuconic semialdehyde (R05406, EC 1.13.11.2). Catalysed by catechol 2,3-dioxygenase: MUO_03530.
Lactoyl-CoA <=> (S)-Lactate. Lactoyl-CoA + Acetate <=> (S)-Lactate + Acetyl-CoA (R05508, EC 2.8.3.1). Catalysed by propionate CoA-transferase: MUO_11145.
1-Hydroxymethylnaphthalene <=> 1-Naphthaldehyde. 1-Hydroxymethylnaphthalene + NAD+ <=> 1-Naphthaldehyde + NADH + H+ (R06917, EC 1.1.1.1). Catalysed by acetaldehyde dehydrogenase / alcohol dehydrogenase: MUO_08395.
(2-Naphthyl)methanol <=> 2-Naphthaldehyde. (2-Naphthyl)methanol + NAD+ <=> 2-Naphthaldehyde + NADH + H+ (R06927, EC 1.1.1.1). Catalysed by acetaldehyde dehydrogenase / alcohol dehydrogenase: MUO_08395.
2-Phenylacetamide <=> Phenylacetic acid. 2-Phenylacetamide + H2O <=> Phenylacetic acid + Ammonia (R02540, EC 3.5.1.4). Catalysed by amidase: MUO_04505, MUO_13000.
Benzamide <=> Benzoate. Benzamide + H2O <=> Benzoate + Ammonia (R05590, EC 3.5.1.4). Catalysed by amidase: MUO_04505, MUO_13000.
Methanesulfonic acid <=> Sulfite. Methanesulfonic acid + Reduced FMN + Oxygen <=> FMN + Sulfite + H2O + Formaldehyde (R10206, EC 1.14.14.34, 1.14.14.5). Catalysed by FMN reductase: MUO_11730.

Modules complete in this genome:
Pentose phosphate pathway (Pentose phosphate cycle) (M00004)
Pentose phosphate pathway, oxidative phase, glucose-6P => ribulose-5P (M00006)
Pentose phosphate pathway, non-oxidative phase, fructose-6P => ribose-5P (M00007)
Phosphate acetyltransferase-acetate kinase pathway, acetyl-CoA => acetate (M00579)
